Oxidative Phosphorylation in an organism or community that the file does not name
Subsystem of StreptococcusEquinus.mdl (vicru93/Community-scale-metabolic-modelling-in-AD), a genome-scale metabolic model of an organism or community that the file does not name. It holds 3 reactions and 4 genes.
The model file names no subsystems; reactions are grouped by the subsystem or pathway that their identifiers have in BiGG, VMH, KEGG or MetaCyc, so a group may be only a fragment of its pathway.

1. lactate oxidation, EC 1.1.2.3
   L-Lactate + Ubiquinone-8 → Pyruvate + Ubiquinol-8  (cytosol)
   Genes: REF_streptococcus_equinus_RAST.CDS.1677_mRNA and REF_streptococcus_equinus_RAST.CDS.1491_mRNA and REF_streptococcus_equinus_RAST.CDS.1677 and REF_streptococcus_equinus_RAST.CDS.1491

2. L-Lactate dehydrogenase (menaquinone), EC 1.1.2.3
   L-Lactate + Menaquinone 8 → Pyruvate + Menaquinol 8  (cytosol)
   Genes: REF_streptococcus_equinus_RAST.CDS.1677_mRNA and REF_streptococcus_equinus_RAST.CDS.1491_mRNA and REF_streptococcus_equinus_RAST.CDS.1677 and REF_streptococcus_equinus_RAST.CDS.1491

3. NADH dehydrogenase (demethylmenaquinone-8 & 2.8 protons), EC 1.6.5.3
   NAD [cytosol] + 2.8 H+ [extracellular space] + 2-Demethylmenaquinol 8 [cytosol] → NADH [cytosol] + 3.8 H+ [cytosol] + 2-Demethylmenaquinone 8 [cytosol]